One subsystem of Stanieria-Cyanosphaera (paromita98/RECONSTRUCTION-OF-GENOME-SCALE-METABOLIC-MODEL), a genome-scale metabolic model of Stanieria cyanosphaera: 44 reactions.

- CoA + 3-Oxoadipyl-CoA -> Acetyl-CoA + Succinyl-CoA in the cytosol. Succinyl-CoA:acetyl-CoA C-acyltransferase (EC 2.3.1.9, 2.3.1.16), no gene assigned.
- Acetyl-CoA + Propionyl-CoA <-> CoA + 2-Methylacetoacetyl-CoA in the cytosol. acetyl-CoA:propanoyl-CoA 2-C-acetyltransferase (EC 2.3.1.9, 2.3.1.16), no gene assigned.
- Acetyl-CoA + Butyryl-CoA <-> CoA + 3-Oxohexanoyl-CoA in the cytosol. butanoyl-CoA:acetyl-CoA C-butanoyltransferase (EC 2.3.1.9, 2.3.1.16), no gene assigned.
- NAD + (S)-Hydroxyhexanoyl-CoA <-> H+ + NADH + 3-Oxohexanoyl-CoA in the cytosol. (S)-Hydroxyhexanoyl-CoA:NAD+ oxidoreductase (EC 1.1.1.35), no gene assigned.
- Acetyl-CoA + Octanoyl-CoA <-> CoA + 3-Oxodecanoyl-CoA in the cytosol. Octanoyl-CoA:acetyl-CoA C-acyltransferase (EC 2.3.1.9, 2.3.1.16), no gene assigned.
- NAD + (S)-Hydroxydecanoyl-CoA <-> H+ + NADH + 3-Oxodecanoyl-CoA in the cytosol. (S)-Hydroxydecanoyl-CoA:NAD+ oxidoreductase (EC 1.1.1.35), no gene assigned.
- Acetyl-CoA + Myristoyl-CoA <-> CoA + 3-Oxopalmitoyl-CoA in the cytosol. myristoyl-CoA:acetylCoA C-myristoyltransferase (EC 2.3.1.9, 2.3.1.16), no gene assigned.
- NAD + (S)-3-Hydroxyhexadecanoyl-CoA <-> H+ + NADH + 3-Oxopalmitoyl-CoA in the cytosol. (S)-3-Hydroxyhexadecanoyl-CoA:NAD+ oxidoreductase (EC 1.1.1.35), no gene assigned.
- Acetyl-CoA + Decanoyl-CoA <-> CoA + 3-Oxododecanoyl-CoA in the cytosol. Decanoyl-CoA:acetyl-CoA C-acyltransferase (EC 2.3.1.9, 2.3.1.16), no gene assigned.
- NAD + (S)-3-Hydroxydodecanoyl-CoA <-> H+ + NADH + 3-Oxododecanoyl-CoA in the cytosol. (S)-3-Hydroxydodecanoyl-CoA:NAD+ oxidoreductase (EC 1.1.1.35), no gene assigned.
- Acetyl-CoA + Hexanoyl-CoA <-> CoA + 3-Oxooctanoyl-CoA in the cytosol. Hexanoyl-CoA:acetyl-CoA C-acyltransferase (EC 2.3.1.9, 2.3.1.16), no gene assigned.
- NAD + (S)-Hydroxyoctanoyl-CoA <-> H+ + NADH + 3-Oxooctanoyl-CoA in the cytosol. (S)-Hydroxyoctanoyl-CoA:NAD+ oxidoreductase (EC 1.1.1.35), no gene assigned.
- CoA + Benzoyl acetyl-CoA <-> H+ + Acetyl-CoA + Benzoyl-CoA in the cytosol. rxn03796 (EC 2.3.1.9, 2.3.1.16), no gene assigned.
- Acetyl-CoA + Acyl-CoA <-> CoA + 3-Oxoacyl-CoA in the cytosol. Acyl-CoA:acetyl-CoA C-acyltransferase (EC 2.3.1.9, 2.3.1.16), no gene assigned.
- NAD + (S)-3-Hydroxyacyl-CoA <-> H+ + NADH + 3-Oxoacyl-CoA in the cytosol. (3S)-3-Hydroxyacyl-CoA:NAD+ oxidoreductase (EC 1.1.1.35), no gene assigned.
- Acetyl-CoA + Lauroyl-CoA <-> CoA + 3-Oxotetradecanoyl-CoA in the cytosol. Lauroyl-CoA:acetyl-CoA C-acyltransferase (EC 2.3.1.9, 2.3.1.16), no gene assigned.
- H+ + NADH + 3-Oxotetradecanoyl-CoA -> NAD + (S)-3-Hydroxytetradecanoyl-CoA in the cytosol. (S)-3-Hydroxytetradecanoyl-CoA:NAD+ oxidoreductase (EC 1.1.1.35), no gene assigned.
- Acetyl-CoA + OPC6-CoA <-> CoA + 3-Oxo-OPC8-CoA in the cytosol. rxn07681 (EC 2.3.1.9, 2.3.1.16), no gene assigned.
- NAD + 3-Hydroxy-OPC8-CoA <-> H+ + NADH + 3-Oxo-OPC8-CoA in the cytosol. rxn07680 (EC 1.1.1.35), no gene assigned.
- Acetyl-CoA + OPC4-CoA <-> CoA + 3-Oxo-OPC6-CoA in the cytosol. rxn07685 (EC 2.3.1.9, 2.3.1.16), no gene assigned.
- NAD + 3-Hydroxy-OPC6-CoA <-> H+ + NADH + 3-Oxo-OPC6-CoA in the cytosol. rxn07684 (EC 1.1.1.35), no gene assigned.
- Acetyl-CoA + (+)-7-Isojasmonic acid CoA <-> CoA + 3-Oxo-OPC4-CoA in the cytosol. rxn07689 (EC 2.3.1.9, 2.3.1.16), no gene assigned.
- NAD + 3-Hydroxy-OPC4-CoA <-> H+ + NADH + 3-Oxo-OPC4-CoA in the cytosol. rxn07688 (EC 1.1.1.35), no gene assigned.
- Acetyl-CoA + (4Z,7Z,10Z,13Z,16Z,19Z)-Docosahexaenoyl-CoA <-> CoA + (6Z,9Z,12Z,15Z,18Z,21Z)-3-Oxotetracosahexa-6,9,12,15,18,21-enoyl-CoA in the cytosol. rxn07727 (EC 2.3.1.9, 2.3.1.16), no gene assigned.
- Acetyl-CoA + (4Z,7Z,10Z,13Z,16Z)-Docosapentaenoyl-CoA <-> CoA + (6Z,9Z,12Z,15Z,18Z)-3-Oxotetracosapenta-6,9,12,15,18-enoyl-CoA in the cytosol. rxn07743 (EC 2.3.1.9, 2.3.1.16), no gene assigned.
- CoA + 7-Methyl-3-oxo-6-octenoyl-CoA <-> Acetyl-CoA + 5-Methylhex-4-enoyl-CoA in the cytosol. 7-methyl-3-oxo-6-octenoyl-CoA:acetyl-CoA C-acyltransferase (EC 2.3.1.9, 2.3.1.16), no gene assigned.
- CoA + 5-Methyl-3-oxo-4-hexenoyl-CoA <-> H+ + Acetyl-CoA + Dimethylacryloyl-CoA in the cytosol. 3-methylcrotonyl-CoA:acetyl-CoA C-acyltransferase (EC 2.3.1.9, 2.3.1.16), no gene assigned.
- NAD + (S)-3-Hydroxybutyryl-CoA <-> H+ + NADH + Acetoacetyl-CoA in the cytosol. (S)-3-Hydroxybutanoyl-CoA:NAD+ oxidoreductase (EC 1.1.1.35), no gene assigned.
- 3-Hydroxypropanoyl-CoA <-> H2O + Acrylyl-CoA in the cytosol. 3-Hydroxypropionyl-CoA hydro-lyase (EC 4.2.1.116), no gene assigned.
- NAD + 3alpha,7alpha,24-Trihydroxy-5beta-cholestanoyl-CoA <-> H+ + NADH + 3alpha,7alpha-Dihydroxy-5beta-24-oxocholestanoyl-CoA in the cytosol. 3alpha,7alpha,24-trihydroxy-5beta-cholestanoyl-CoA:NAD+ oxidoreductase (EC 1.1.1.35), no gene assigned.
- CoA + 3alpha,7alpha-Dihydroxy-5beta-24-oxocholestanoyl-CoA -> Propionyl-CoA + Chenodeoxyglycocholoyl-CoA in the cytosol. acetyl-CoA C-acyltransferase, putative / 3-ketoacyl-CoA thiolase, putative (EC 2.3.1.9, 2.3.1.16), no gene assigned.
- NAD + 3alpha,7alpha,12alpha,24-Tetrahydroxy-5beta-cholestanoyl-CoA <-> H+ + NADH + 3alpha,7alpha,12alpha-Trihydroxy-5beta-24-oxocholestanoyl-CoA in the cytosol. 3alpha,7alpha,12alpha,24-tetrahydroxy-5beta-cholestanoyl-CoA:NAD+ oxidoreductase (EC 1.1.1.35), no gene assigned.
- NAD + (24R,25R)-3alpha,7alpha,12alpha,24-Tetrahydroxy-5beta-cholestan-26- oyl-CoA <-> H+ + NADH + 3alpha,7alpha,12alpha-Trihydroxy-5beta-24-oxocholestanoyl-CoA in the cytosol. 3alpha,7alpha,12alpha,24-tetrahydroxy-5beta-cholestanoyl-CoA:NAD+ oxidoreductase (EC 1.1.1.35), no gene assigned.
- NAD + (Hydroxymethylphenyl)succinyl-CoA <-> H+ + NADH + Benzoylsuccinyl-CoA in the cytosol. (3S)-3-Hydroxyacyl-CoA:NAD+ oxidoreductase (EC 1.1.1.35), no gene assigned.
- H+ + NADH + 3-Oxoadipyl-CoA -> NAD + (3S)-3-Hydroxyadipyl-CoA in the cytosol. (S)-3-hydroxyacyl-CoA:NAD+ oxidoreductase (EC 1.1.1.35), no gene assigned.
- NAD + 3-Hydroxy-5-methylhex-4-enoyl-CoA <-> H+ + NADH + 5-Methyl-3-oxo-4-hexenoyl-CoA in the cytosol. 3-hydroxy-5-methylhex-4-enoyl-CoA:NAD+ oxidoreductase (EC 1.1.1.35), no gene assigned.
- NAD + (S)-3-Hydroxyoctadecanoyl-CoA -> H+ + NADH + 3-Oxostearoyl-CoA in the cytosol. 3-hydroxyacyl-CoA dehydrogenase (3-oxooctadecanoyl-CoA) (EC 1.1.1.35), no gene assigned.
- CoA + 3-Oxostearoyl-CoA -> H+ + Acetyl-CoA + Palmitoyl-CoA in the cytosol. 3-ketoacyl-CoA thiolase (EC 2.3.1.9, 2.3.1.16), no gene assigned.
- O2 + Palmitoyl-CoA -> H2O2 + (2E)-Hexadecenoyl-CoA in the cytosol. acyl-CoA oxidase (hexadecanoyl-CoA), peroxisomal (EC 1.3.3.6), no gene assigned.
- H+ + O2 + strcoa -> H2O2 + (2E)-Octadecenoyl-CoA in the cytosol. acyl-CoA oxidase (octadecanoyl-CoA), peroxisomal (EC 1.3.3.6), no gene assigned.
- O2 + Myristoyl-CoA -> H2O2 + (2E)-Tetradecenoyl-CoA in the cytosol. acyl-CoA oxidase (EC 1.3.3.6), no gene assigned.
- O2 + Lauroyl-CoA -> H2O2 + (2E)-Dodecenoyl-CoA in the cytosol. acyl-CoA oxidase (dodecanoyl-CoA), peroxisomal (EC 1.3.3.6), no gene assigned.
- O2 + Decanoyl-CoA -> H2O2 + (2E)-Decenoyl-CoA in the cytosol. acyl-CoA oxidase (decanoyl-CoA), peroxisomal (EC 1.3.3.6), no gene assigned.
- NAD + (2R)-3-hydroxy-2-methylpropanoate <-> H+ + NADH + (2S)-2-methyl-3-oxopropanoate in the cytosol. 3-Hydroxy-2-methylpropanoate:NAD+ oxidoreductase (EC 1.1.1.31), no gene assigned.

Subsystem: fatty acid beta-oxidation VI (peroxisome)